AGORA2 Acinetobacter baumannii ABNIH25: Cholesterol metabolism
Organism: Acinetobacter baumannii ABNIH25
3 reactions and 2 genes.

1. Dimethylallyltranstransferase, EC 2.5.1.1
   Dimethylallyl diphosphate + Isopentenyl diphosphate => Geranyl diphosphate + Diphosphate  (cytosol)
   Genes: unknown gene and ABNIH25_RS28985 and unknown genes

2. Geranyltranstransferase, EC 2.5.1.10
   Geranyl diphosphate + Isopentenyl diphosphate => Farnesyl diphosphate + Diphosphate  (cytosol)
   Genes: unknown gene and ABNIH25_RS28985 and unknown genes

3. Farnesyltranstransferase (Trans, Trans, Cis-Geranylgeranyl Diphosphate-Generating), EC 2.5.1.-
   Farnesyl diphosphate + Isopentenyl diphosphate => Diphosphate + trans,trans,cis-Geranylgeranyl diphosphate  (cytosol)
   Genes: ABNIH25_RS21865